One subsystem of Recon3D (esig626/Metabolic_Networks), a genome-scale metabolic model of Homo sapiens: 108 reactions and 36 genes.

- Isopentenyl Diphosphate + Farnesyl Diphosphate -> Diphosphate + Trans,Trans,Cis-Geranylgeranyl Diphosphate in the cytosol. Farnesyltranstransferase (Trans, Trans, Cis-Geranylgeranyl Diphosphate-Generating) (EC 6.3.2.17), no gene assigned. EC 2.5.1.- NCD
- 17.6 Isopentenyl Diphosphate + Trans,Trans,Cis-Geranylgeranyl Diphosphate -> 17.6 Diphosphate + 0.1 Dehydrodolichol Diphosphate, Human Liver Homolog in the cytosol. Geranylgeranyltransferase (Liver), no gene assigned.
- H2O + 0.1 Dehydrodolichol Diphosphate, Human Liver Homolog -> H+ + Orthophosphate + 0.1 Dehydrodolichol Phosphate, Human Liver Homolog in the cytosol. Dehydrodolichol Diphosphate Phosphatase (Liver), no gene assigned. PMID 11425794.
- H2O + 0.1 Dehydrodolichol Phosphate, Human Liver Homolog -> Orthophosphate + 0.1 Dehydrodolichol, Human Liver Homolog in the cytosol. Dehydrodolichol Phosphate Phosphatase (Liver), no gene assigned. PMID 11425794.
- H+ + NADPH + 0.1 Dehydrodolichol, Human Liver Homolog -> NADP+ + 0.1 Dolichol, Human Liver Homolog in the cytosol. Dehydrodolichol Reductase (Liver), no gene assigned. PMID 11425794.
- 0.1 Dolichol, Human Liver Homolog [endoplasmic reticulum] <-> 0.1 Dolichol, Human Liver Homolog [cytosol]. Dolichol Diffusion, Human (Liver), no gene assigned.
- Cytidine-5'-Triphosphate + 0.1 Dolichol, Human Liver Homolog -> H+ + Cytidine-5'-DIphosphate + 0.1 Dolichyl Phosphate in the cytosol. Dolichol Kinase, Human (Liver) (EC 2.7.1.108), no gene assigned.
- Guanosine-Diphosphate-Alpha-D-Mannose + 0.1 Dolichyl Phosphate -> GDP + 0.1 Dolichyl Phosphate D-Mannose, Human Liver Homolog in the cytosol. Dolichyl-Phosphate D-Mannosyltransferase (Liver) (EC 2.4.1.83), encoded by (DPM3 and DPM2 and DPM1) or (DPM2 and DPM3 and DPM1) or (DPM2 and DPM3 and DPM1) or (DPM3 and DPM2 and DPM1). PMID 11420690.
- 0.1 Dolichyl Phosphate D-Mannose, Human Liver Homolog [cytosol] -> 0.1 Dolichyl Phosphate D-Mannose, Human Liver Homolog [endoplasmic reticulum]. Dolichol-Phosphate Mannose Flippase (Liver), no gene assigned. PMID 12137737.
- 0.1 Dolichyl Phosphate D-Mannose, Human Liver Homolog + 0.1 (Alpha-D-Mannosyl)4-Beta-D-Mannosyl-Diacetylchitobiosyldiphosphodolichol, Human Liver Homolog -> H+ + 0.1 Dolichyl Phosphate + 0.1 (Alpha-D-Mannosyl)5-Beta-D-Mannosyl-Diacetylchitobiosyldiphosphodolichol, Human Liver Homolog in the endoplasmic reticulum. Dolichyl-Phosphate-Mannose-Glycolipid Alpha-Mannosyltransferase (Liver) (EC 2.4.1.130), encoded by ALG3 or ALG3 or ALG3 or ALG3.
- 0.1 Dolichyl Phosphate [endoplasmic reticulum] -> 0.1 Dolichyl Phosphate [cytosol]. Dolichol Phosphate Flippase (Liver), no gene assigned. PMID 12137737.
- 0.1 Dolichyl Phosphate + Uridine-5'-Diphosphate-N-Acetyl-Alpha-D-Glucosamine -> Uridine-5'-Monophosphate + 0.1 N-Acetyl-D-Glucosaminyldiphosphodolichol, Human Liver Homolog in the cytosol. UDP-GlcNac:Dolichol-Phosphate GlcNac Phosphotransferase (Liver) (EC 2.7.8.15), encoded by DPAGT1 or DPAGT1.
- Uridine-5'-Diphosphate-N-Acetyl-Alpha-D-Glucosamine + 0.1 N-Acetyl-D-Glucosaminyldiphosphodolichol, Human Liver Homolog -> H+ + Uridine Diphosphate + 0.1 N,N-Diacetylchitobiosyldiphosphodolichol, Human Liver Homolog in the cytosol. UDP-GlcNac:N-Acetyl-D-Glucosaminyl Diphosphodolichol N-Acetyl-D-Glucosaminyltransferase (Liver) (EC 2.4.1.141), no gene assigned.
- 0.1 N,N-Diacetylchitobiosyldiphosphodolichol, Human Liver Homolog + Guanosine-Diphosphate-Alpha-D-Mannose -> H+ + GDP + 0.1 Beta-D-Mannosyldiacetylchitobiosyldiphosphodolichol, Human Liver Homolog in the cytosol. GDPmannose:Chitobiosyldiphosphodolichol Beta-D-Mannosyltransferase (Liver) (EC 2.4.1.142), encoded by ALG1.
- Guanosine-Diphosphate-Alpha-D-Mannose + 0.1 Beta-D-Mannosyldiacetylchitobiosyldiphosphodolichol, Human Liver Homolog -> H+ + GDP + 0.1 Alpha-D-Mannosyl-Beta-D-Mannosyl-Diacylchitobiosyldiphosphodolichol, Human Liver Homolog in the cytosol. Glycolipid 1, 3-Alpha-D-Mannosyltransferase (Liver) (EC 2.4.1.132), encoded by ALG2 or ALG2.
- Guanosine-Diphosphate-Alpha-D-Mannose + 0.1 Alpha-D-Mannosyl-Beta-D-Mannosyl-Diacylchitobiosyldiphosphodolichol, Human Liver Homolog -> H+ + GDP + 0.1 (Alpha-D-Mannosyl)2-Beta-D-Mannosyl-Diacetylchitobiosyldiphosphodolichol, Human Liver Homolog in the cytosol. Glycolipid 1, 6-Alpha-D-Mannosyltransferase (Liver) (EC 2.4.1.38), no gene assigned.
- Guanosine-Diphosphate-Alpha-D-Mannose + 0.1 (Alpha-D-Mannosyl)2-Beta-D-Mannosyl-Diacetylchitobiosyldiphosphodolichol, Human Liver Homolog -> H+ + GDP + 0.1 (Alpha-D-Mannosyl)3-Beta-D-Mannosyl-Diacetylchitodiphosphodolichol, Human Liver Homolog in the cytosol. Glycolipid 1, 2-Alpha-D-Mannosyltransferase (Liver) (EC 2.4.1.131), no gene assigned.
- Guanosine-Diphosphate-Alpha-D-Mannose + 0.1 (Alpha-D-Mannosyl)3-Beta-D-Mannosyl-Diacetylchitodiphosphodolichol, Human Liver Homolog -> H+ + GDP + 0.1 (Alpha-D-Mannosyl)4-Beta-D-Mannosyl-Diacetylchitobiosyldiphosphodolichol, Human Liver Homolog in the cytosol. Glycolipid 1, 2-Alpha-D-Mannosyltransferase (Liver) (EC 2.4.1.131), no gene assigned.
- (Alpha-D-Mannosyl)4-Beta-D-Mannosyl-Diacetylchitobiosyldiphosphodolichol, Human Liver Homolog [cytosol] -> (Alpha-D-Mannosyl)4-Beta-D-Mannosyl-Diacetylchitobiosyldiphosphodolichol, Human Liver Homolog [endoplasmic reticulum]. Transport of (Alpha-D-Mannosyl)4-Beta-D-Mannosyl-Diacetylchitobiosyldiphosphodolicho Flippase, no gene assigned.
- 0.1 Dolichyl Phosphate + Uridine-5'-Diphosphate-Glucose -> Uridine Diphosphate + 0.1 Dolichyl Beta-D-Glucosyl Phosphate, Human Liver Homolog in the cytosol. UDPglucose:Dolichyl-Phosphate Beta-D-Glucosyltransferase (Liver) (EC 2.4.1.117), encoded by ALG5. PMID 8280060.
- 0.1 Dolichyl Beta-D-Glucosyl Phosphate, Human Liver Homolog [cytosol] -> 0.1 Dolichyl Beta-D-Glucosyl Phosphate, Human Liver Homolog [endoplasmic reticulum]. Dolichyl Beta-D-Glucosyl Phosphate Flippase (Liver), no gene assigned. PMID 12137737.
- H2O + 0.1 Dolichyl Beta-D-Glucosyl Phosphate, Human Liver Homolog -> H+ + 0.1 Dolichyl Phosphate + D-Glucose in the endoplasmic reticulum. Dolichyl-Beta-D-Glucosyl-Phosphate Dolichylphosphohydrolase (Liver) (EC 3.1.4.48), no gene assigned. PMID 12137737.
- H2O + 0.1 Dolichyl Phosphate -> Orthophosphate + 0.1 Dolichol, Human Liver Homolog in the endoplasmic reticulum. Dolichol-Phosphate Phosphohydrolase, Human (Liver) (EC 3.1.3.51), no gene assigned. PMID 11425794.
- 0.1 Dolichyl Beta-D-Glucosyl Phosphate, Human Liver Homolog + 0.1 (Alpha-D-Mannosyl)8-Beta-D-Mannosyl-Diacetylchitobiosyldiphosphodolichol, Human Liver Homolog -> H+ + 0.1 Dolichyl Phosphate + 0.1 Alpha-D-Glucosyl-(Alpha-D-Mannosyl)8-Beta-D-Mannosyl-Diacetylchitobiosyldiphosphodolichol, Human Liver Homolog in the endoplasmic reticulum. Dolichyl-Phosphate-Glucose-Glycolipid Alpha-Glucosyltransferase (Liver) (EC 2.7.1.108), encoded by ALG6. EC 2.4.1.- NCD
- 0.1 Dolichyl Beta-D-Glucosyl Phosphate, Human Liver Homolog + 0.1 Alpha-D-Glucosyl-(Alpha-D-Mannosyl)8-Beta-D-Mannosyl-Diacetylchitobiosyldiphosphodolichol, Human Liver Homolog -> H+ + 0.1 Dolichyl Phosphate + 0.1 (Alpha-D-Glucosyl)2-(Alpha-D-Mannosyl)8-Beta-D-Mannosyl-Diacetylchitobiosyldiphosphodolichol, Human Liver Homolog in the endoplasmic reticulum. Dolichyl-Phosphate-Glucose-Glycolipid Alpha-Glucosyltransferase (Liver), encoded by ALG8 or ALG8 or ALG8. EC 2.4.1.- NCD
- 0.1 Dolichyl Beta-D-Glucosyl Phosphate, Human Liver Homolog + 0.1 (Alpha-D-Glucosyl)2-(Alpha-D-Mannosyl)8-Beta-D-Mannosyl-Diacetylchitobiosyldiphosphodolichol, Human Liver Homolog -> H+ + 0.1 Dolichyl Phosphate + 0.1 (Alpha-D-Glucosyl)3-(Alpha-D-Mannosyl)8-Beta-D-Mannosyl-Diacetylchitobiosyldiphosphodolichol, Human Liver Homolog in the endoplasmic reticulum. Dolichyl-Phosphate-Glucose-Glycolipid Alpha-Glucosyltransferase (Liver), encoded by ALG10. EC 2.4.1.- NCD
- Protein Asparagine + 0.1 (Alpha-D-Glucosyl)3-(Alpha-D-Mannosyl)8-Beta-D-Mannosyl-Diacetylchitobiosyldiphosphodolichol, Human Liver Homolog -> H+ + 0.1 Dolichol Diphosphate, Human Liver Homolog + (Alpha-D-Glucosyl)3-(Alpha-D-Mannosyl)8-Beta-D-Mannosyl-Diacetylchitobiosyl-L-Asparagine (Protein) in the endoplasmic reticulum. Dolichyl-Diphosphooligosaccharide:Protein-L-Asparagine Oligopolysaccharidotransferase (Liver) (EC 2.4.1.119), encoded by RPN2 and DDOST and RPN1 and DAD1.
- H2O + 0.1 Dolichol Diphosphate, Human Liver Homolog -> H+ + 0.1 Dolichyl Phosphate + Orthophosphate in the endoplasmic reticulum. Dolichyl-Diphosphate Phosphohydrolase, Human (Liver) (EC 3.6.1.43), encoded by DOLPP1. PMID 12137737.
- (Alpha-D-Glucosyl)3-(Alpha-D-Mannosyl)8-Beta-D-Mannosyl-Diacetylchitobiosyl-L-Asparagine (Protein) [endoplasmic reticulum] -> (Alpha-D-Glucosyl)3-(Alpha-D-Mannosyl)8-Beta-D-Mannosyl-Diacetylchitobiosyl-L-Asparagine (Protein) [Golgi apparatus]. Transport of (Alpha-D-Glucosyl)3-(Alpha-D-Mannosyl)8-Beta-D-Mannosyl-Diacetylchitobiosyl-L-Asparagine (Protein), Endoplasmic Reticulum to Golgi Apparatus, no gene assigned. PMID 11007802.
- H2O + (Alpha-D-Glucosyl)3-(Alpha-D-Mannosyl)8-Beta-D-Mannosyl-Diacetylchitobiosyl-L-Asparagine (Protein) -> (Alpha-D-Mannosyl)7-Beta-D-Mannosyl-Diacetylchitobiosyl-L-Asparagine, Isoform A (Protein) + Glucose-1,2-(2)[Glucose-1,3]-Mannose Oligosaccharide in the Golgi apparatus. Endomannosidase (Glc3Man-Producing), Golgi Apparatus (EC 3.2.1.96), no gene assigned. PMID 11007802, 12770767.
- H2O + (Alpha-D-Mannosyl)7-Beta-D-Mannosyl-Diacetylchitobiosyl-L-Asparagine, Isoform A (Protein) -> D-Mannose + (Alpha-D-Mannosyl)6-Beta-D-Mannosyl-Diacetylchitobiosyl-L-Asparagine (Protein) in the Golgi apparatus. Mannosyl-Oligosaccharide 1, 2-Alpha-Mannosidase, Golgi Apparatus (EC 3.2.1.113), encoded by MAN1C1. PMID 10915796.
- H2O + (Alpha-D-Mannosyl)6-Beta-D-Mannosyl-Diacetylchitobiosyl-L-Asparagine (Protein) -> D-Mannose + (Alpha-D-Mannosyl)5-Beta-D-Mannosyl-Diacetylchitobiosyl-L-Asparagine (Protein) in the Golgi apparatus. Mannosyl-Oligosaccharide 1, 2-Alpha-Mannosidase, Golgi Apparatus (EC 3.2.1.113), encoded by MAN1C1. PMID 10915796.
- H2O + (Alpha-D-Mannosyl)5-Beta-D-Mannosyl-Diacetylchitobiosyl-L-Asparagine (Protein) -> D-Mannose + (Alpha-D-Mannosyl)4-Beta-D-Mannosyl-Diacetylchitobiosyl-L-Asparagine (Protein) in the Golgi apparatus. Mannosyl-Oligosaccharide 1, 2-Alpha-Mannosidase, Golgi Apparatus (EC 3.2.1.113), encoded by MAN1A1 or MAN1C1 or MAN1A2. PMID 10915796, 9592125.
- Uridine-5'-Diphosphate-N-Acetyl-Alpha-D-Glucosamine + (Alpha-D-Mannosyl)4-Beta-D-Mannosyl-Diacetylchitobiosyl-L-Asparagine (Protein) -> H+ + Uridine Diphosphate + (N-Acetyl-D-Glucosaminyl-(Alpha-D-Mannosyl)4-Beta-D-Mannosyl-Diacetylchitobiosyl)-L-Asparagine (Protein) in the Golgi apparatus. Alpha-1, 3-Mannosyl-Glycoprotein 2-Beta-N-Acetylglucosaminyltransferase (EC 2.4.1.101), encoded by MGAT1. PMID 12621063.
- 2 H2O + (N-Acetyl-D-Glucosaminyl-(Alpha-D-Mannosyl)4-Beta-D-Mannosyl-Diacetylchitobiosyl)-L-Asparagine (Protein) -> 2 D-Mannose + (N-Acetyl-D-Glucosaminyl-(Alpha-D-Mannosyl)2-Beta-D-Mannosyl-Diacetylchitobiosyl)-L-Asparagine (Protein) in the Golgi apparatus. Mannosyl-Oligosaccharide 1, 3-1, 6-Alpha-Mannosidase (EC 3.2.1.114), encoded by MAN2A1 or MAN2A2. PMID 8524845.
- Uridine-5'-Diphosphate-N-Acetyl-Alpha-D-Glucosamine + (N-Acetyl-D-Glucosaminyl-(Alpha-D-Mannosyl)2-Beta-D-Mannosyl-Diacetylchitobiosyl)-L-Asparagine (Protein) -> H+ + Uridine Diphosphate + ((N-Acetyl-D-Glucosaminyl)2-(Alpha-D-Mannosyl)2-Beta-D-Mannosyl-Diacetylchitobiosyl)-L-Asparagine (Protein) in the Golgi apparatus. Alpha-1, 6-Mannosyl-Glycoprotein 2-Beta-N-Acetylglucosaminyltransferase (EC 2.4.1.143), encoded by MGAT2. PMID 12621063.
- Guanosine-5'-Diphosphate-L-Fucose + ((N-Acetyl-D-Glucosaminyl)2-(Alpha-D-Mannosyl)2-Beta-D-Mannosyl-Diacetylchitobiosyl)-L-Asparagine (Protein) -> H+ + GDP + N4-{N-Acetyl-Beta-D-Glucosaminyl-(1,2)-Alpha-D-Mannosyl-(1,3)-[N-Acetyl-Beta-D-Glucosaminyl-(1,2)-Alpha-D-Mannosyl-(1,6)]-Beta-D-Mannosyl-(1,4)-N-Acetyl-Beta-D-Glucosaminyl-(1,4)-[Alpha-L-Fucosyl-(1,6)]-N-Acetyl-Beta-D-Glucosaminyl}Asparagine in the Golgi apparatus. Glycoprotein 6-Alpha-L-Fucosyltransferase (EC 2.4.1.68), encoded by FUT8 or FUT8 or FUT8 or FUT8 or FUT8. PMID 14514715.
- 2 Uridine-5'-Diphosphate-D-Galactose + N4-{N-Acetyl-Beta-D-Glucosaminyl-(1,2)-Alpha-D-Mannosyl-(1,3)-[N-Acetyl-Beta-D-Glucosaminyl-(1,2)-Alpha-D-Mannosyl-(1,6)]-Beta-D-Mannosyl-(1,4)-N-Acetyl-Beta-D-Glucosaminyl-(1,4)-[Alpha-L-Fucosyl-(1,6)]-N-Acetyl-Beta-D-Glucosaminyl}Asparagine -> 2 H+ + 2 Uridine Diphosphate + {[Galactosyl-(1,4)-N-Acetyl-Glucosaminyl-(1,2)-Mannosyl-(1,3)-],[N-Acetyl-Glucosaminyl-(1,2)-Mannosyl-(1,6)-]Mannosyl-(1,4)-N-Acetyl-Glucosaminyl-(1,4)-[Fucosyl-(1,6)]-N-Acetyl-Glucosaminyl}Asparagine in the Golgi apparatus. Beta-N-Acetylglucosaminylglycopeptide Beta-1, 4-Galactosyltransferase (EC 2.4.1.38), encoded by B4GALT5 or B4GALT1 or B4GALT2 or B4GALT3 or B4GALT2. PMID 9597550.
- 2 Cytidine-5'-Monophosphate-N-Acetyl-Beta-Neuraminate + {[Galactosyl-(1,4)-N-Acetyl-Glucosaminyl-(1,2)-Mannosyl-(1,3)-],[N-Acetyl-Glucosaminyl-(1,2)-Mannosyl-(1,6)-]Mannosyl-(1,4)-N-Acetyl-Glucosaminyl-(1,4)-[Fucosyl-(1,6)]-N-Acetyl-Glucosaminyl}Asparagine -> 2 H+ + 2 Cytidine 5'-Monophosphate + Pa6 in the Golgi apparatus. Beta-Galactoside Alpha-2, 6-Sialyltransferase (EC 2.4.99.1), encoded by ST6GAL1 or ST6GAL1 or ST6GAL1. PMID 8027041.
- Uridine-5'-Diphosphate-N-Acetyl-Alpha-D-Glucosamine + ((N-Acetyl-D-Glucosaminyl)2-(Alpha-D-Mannosyl)2-Beta-D-Mannosyl-Diacetylchitobiosyl)-L-Asparagine (Protein) -> H+ + Uridine Diphosphate + ((N-Acetyl-D-Glucosaminyl)3-(Alpha-D-Mannosyl)2-Beta-D-Mannosyl-Diacetylchitobiosyl)-L-Asparagine (Protein) in the Golgi apparatus. Alpha-1, 3-Mannosyl-Glycoprotein 4-Beta-N-Acetylglucosaminyltransferase (EC 2.4.1.145), encoded by MGAT4A or MGAT4B or MGAT4B. PMID 10024668, 10372966.
- Uridine-5'-Diphosphate-N-Acetyl-Alpha-D-Glucosamine + ((N-Acetyl-D-Glucosaminyl)3-(Alpha-D-Mannosyl)2-Beta-D-Mannosyl-Diacetylchitobiosyl)-L-Asparagine (Protein) -> H+ + Uridine Diphosphate + ((N-Acetyl-D-Glucosaminyl)4-(Alpha-D-Mannosyl)2-Beta-D-Mannosyl-Diacetylchitobiosyl)-L-Asparagine (Protein) in the Golgi apparatus. Alpha-1, 6-Mannosyl-Glycoprotein 6-Beta-N-Acetylglucosaminyltransferase (EC 2.4.1.155), encoded by MGAT5.
- Uridine-5'-Diphosphate-N-Acetyl-Alpha-D-Glucosamine + ((N-Acetyl-D-Glucosaminyl)4-(Alpha-D-Mannosyl)2-Beta-D-Mannosyl-Diacetylchitobiosyl)-L-Asparagine (Protein) -> H+ + Uridine Diphosphate + ((N-Acetyl-D-Glucosaminyl)5-(Alpha-D-Mannosyl)2-Beta-D-Mannosyl-Diacetylchitobiosyl)-L-Asparagine (Protein) in the Golgi apparatus. Alpha-1, 6-Mannosyl-Glycoprotein 4-Beta-N-Acetylglucosaminyltransferase (EC 2.4.1.201), no gene assigned.
- Uridine-5'-Diphosphate-N-Acetyl-Alpha-D-Glucosamine + ((N-Acetyl-D-Glucosaminyl)2-(Alpha-D-Mannosyl)2-Beta-D-Mannosyl-Diacetylchitobiosyl)-L-Asparagine (Protein) -> H+ + Uridine Diphosphate + N-Acetyl-Beta-D-Glucosaminyl-1,2-Alpha-D-Mannosyl-1,3-(N-Acetyl-Beta-D-Glucosaminyl-1,2-Alpha-D-Mannosyl-1,6)-(N-Acetyl-Beta-D-Glucosaminyl-1,4)-Beta-D-Mannosyl-1,4-N-Acetyl-Beta-D-Glucosaminyl-R in the Golgi apparatus. Beta-1, 4-Mannosyl-Glycoprotein 4-Beta-N-Acetylglucosaminyltransferase (EC 2.4.1.144), encoded by MGAT3.
- H2O + (Alpha-D-Mannosyl)7-Beta-D-Mannosyl-Diacetylchitobiosyl-L-Asparagine, Isoform A (Protein) -> (Alpha-D-Mannosyl)6-Beta-D-Mannosyl-Diacetylchitobiosyl-L-Asparagine (Protein) + D-Mannose in the Golgi apparatus. Mannosyl-Oligosaccharide 1, 2-Alpha-Mannosidase, Golgi Apparatus (EC 3.2.1.113), encoded by MAN1A1 or MAN1C1 or MAN1A2. PMID 10915796, 9592125.
- H2O + (Alpha-D-Mannosyl)6-Beta-D-Mannosyl-Diacetylchitobiosyl-L-Asparagine (Protein) -> D-Mannose + (Alpha-D-Mannosyl)5-Beta-D-Mannosyl-Diacetylchitobiosyl-L-Asparagine (Protein) in the Golgi apparatus. Mannosyl-Oligosaccharide 1, 2-Alpha-Mannosidase, Golgi Apparatus (EC 3.2.1.113), encoded by MAN1A1 or MAN1C1 or MAN1A2. PMID 10915796, 9592125.
- H2O + (Alpha-D-Glucosyl)3-(Alpha-D-Mannosyl)8-Beta-D-Mannosyl-Diacetylchitobiosyl-L-Asparagine (Protein) -> D-Glucose + (Alpha-D-Glucosyl)2-(Alpha-D-Mannosyl)8-Beta-D-Mannosyl-Diacetylchitobiosyl-L-Asparagine (Protein) in the endoplasmic reticulum. Mannosyl-Oligosaccharide Glucosidase, Endoplasmic Reticulum (EC 3.2.1.106), encoded by MOGS.
- (Alpha-D-Glucosyl)2-(Alpha-D-Mannosyl)8-Beta-D-Mannosyl-Diacetylchitobiosyl-L-Asparagine (Protein) [endoplasmic reticulum] -> (Alpha-D-Glucosyl)2-(Alpha-D-Mannosyl)8-Beta-D-Mannosyl-Diacetylchitobiosyl-L-Asparagine (Protein) [Golgi apparatus]. Transport of (Alpha-D-Glucosyl)2-(Alpha-D-Mannosyl)8-Beta-D-Mannosyl-Diacetylchitobiosyl-L-Asparagine (Protein), Endoplasmic Reticulum to Golgi Apparatus, no gene assigned.
- H2O + (Alpha-D-Glucosyl)2-(Alpha-D-Mannosyl)8-Beta-D-Mannosyl-Diacetylchitobiosyl-L-Asparagine (Protein) -> (Alpha-D-Mannosyl)7-Beta-D-Mannosyl-Diacetylchitobiosyl-L-Asparagine, Isoform A (Protein) + (2)[Glucose-1,3]-Mannose Oligosaccharide in the Golgi apparatus. Endomannosidase (Glc2Man-Producing), Golgi Apparatus (EC 3.2.1.96), no gene assigned. PMID 11007802, 12770767.
- H2O + (Alpha-D-Glucosyl)2-(Alpha-D-Mannosyl)8-Beta-D-Mannosyl-Diacetylchitobiosyl-L-Asparagine (Protein) -> D-Glucose + (Alpha-D-Glucosyl)-(Alpha-D-Mannosyl)8-Beta-D-Mannosyl-Diacetylchitobiosyl-L-Asparagine (Protein) in the endoplasmic reticulum. Mannosyl-Oligosaccharide Glucosidase, Endoplasmic Reticulum, no gene assigned. EC-3.2.1.- NCD
- (Alpha-D-Glucosyl)-(Alpha-D-Mannosyl)8-Beta-D-Mannosyl-Diacetylchitobiosyl-L-Asparagine (Protein) [endoplasmic reticulum] -> (Alpha-D-Glucosyl)-(Alpha-D-Mannosyl)8-Beta-D-Mannosyl-Diacetylchitobiosyl-L-Asparagine (Protein) [Golgi apparatus]. Transport of (Alpha-D-Glucosyl)-(Alpha-D-Mannosyl)8-Beta-D-Mannosyl-Diacetylchitobiosyl-L-Asparagine (Protein), Endoplasmic Reticulum to Golgi Apparatus, no gene assigned.
- H2O + (Alpha-D-Glucosyl)-(Alpha-D-Mannosyl)8-Beta-D-Mannosyl-Diacetylchitobiosyl-L-Asparagine (Protein) -> Glucose-1,3-Mannose Oligosaccharide + (Alpha-D-Mannosyl)7-Beta-D-Mannosyl-Diacetylchitobiosyl-L-Asparagine, Isoform A (Protein) in the Golgi apparatus. Endomannosidase (Glc1Man-Producing), Golgi Apparatus, no gene assigned. PMID 11007802, 12770767.
- H2O + (Alpha-D-Glucosyl)-(Alpha-D-Mannosyl)8-Beta-D-Mannosyl-Diacetylchitobiosyl-L-Asparagine (Protein) -> Glucosyl-(Alpha-D-Mannosyl)7-Beta-D-Mannosyl-Diacetylchitobiosyl-L-Asparagine, Isoform B (Protein) + D-Mannose in the endoplasmic reticulum. Mannosidase I, Endoplasmic Reticulum (G1M7Masnb-Producing), encoded by MAN1B1. PMID 10409699, 11935292.
- Glucosyl-(Alpha-D-Mannosyl)7-Beta-D-Mannosyl-Diacetylchitobiosyl-L-Asparagine, Isoform B (Protein) [endoplasmic reticulum] -> Glucosyl-(Alpha-D-Mannosyl)7-Beta-D-Mannosyl-Diacetylchitobiosyl-L-Asparagine, Isoform B (Protein) [Golgi apparatus]. Transport of Glucosyl-(Alpha-D-Mannosyl)7-Beta-D-Mannosyl-Diacetylchitobiosyl-L-Asparagine, Isoform C (Protein), Endoplasmic Reticulum to Golgi Apparatus, no gene assigned. PMID 11007802.
- H2O + Glucosyl-(Alpha-D-Mannosyl)7-Beta-D-Mannosyl-Diacetylchitobiosyl-L-Asparagine, Isoform B (Protein) -> Glucose-1,3-Mannose Oligosaccharide + (Alpha-D-Mannosyl)6-Beta-D-Mannosyl-Diacetylchitobiosyl-L-Asparagine (Protein) in the Golgi apparatus. Endomannosidase (M6Masnb2-Producing), Golgi Apparatus (EC 3.2.1.96), no gene assigned.
- H2O + (Alpha-D-Mannosyl)6-Beta-D-Mannosyl-Diacetylchitobiosyl-L-Asparagine (Protein) -> (Alpha-D-Mannosyl)5-Beta-D-Mannosyl-Diacetylchitobiosyl-L-Asparagine (Protein) + D-Mannose in the Golgi apparatus. Mannosyl-Oligosaccharide 1, 2-Alpha-Mannosidase, Golgi Apparatus (EC 3.2.1.113), encoded by MAN1A2 or MAN1C1 or MAN1A1. PMID 10915796, 9592125.
- H2O + (Alpha-D-Mannosyl)5-Beta-D-Mannosyl-Diacetylchitobiosyl-L-Asparagine (Protein) -> D-Mannose + (Alpha-D-Mannosyl)4-Beta-D-Mannosyl-Diacetylchitobiosyl-L-Asparagine (Protein) in the Golgi apparatus. Mannosyl-Oligosaccharide 1, 2-Alpha-Mannosidase, Golgi Apparatus (EC 3.2.1.113), encoded by MAN1A1 or MAN1C1 or MAN1A2. PMID 10915796, 9592125.
- H2O + (Alpha-D-Mannosyl)6-Beta-D-Mannosyl-Diacetylchitobiosyl-L-Asparagine (Protein) -> D-Mannose + (Alpha-D-Mannosyl)5-Beta-D-Mannosyl-Diacetylchitobiosyl-L-Asparagine (Protein) in the Golgi apparatus. Mannosyl-Oligosaccharide 1, 2-Alpha-Mannosidase, Golgi Apparatus (EC 3.2.1.113), encoded by MAN1A1 or MAN1C1 or MAN1A2. PMID 10915796, 9592125.
- H2O + (Alpha-D-Mannosyl)5-Beta-D-Mannosyl-Diacetylchitobiosyl-L-Asparagine (Protein) -> D-Mannose + (Alpha-D-Mannosyl)4-Beta-D-Mannosyl-Diacetylchitobiosyl-L-Asparagine (Protein) in the Golgi apparatus. Mannosyl-Oligosaccharide 1, 2-Alpha-Mannosidase, Golgi Apparatus (EC 3.2.1.113), encoded by MAN1A1 or MAN1C1 or MAN1A2. PMID 10915796, 9592125.
- H2O + Glucosyl-(Alpha-D-Mannosyl)7-Beta-D-Mannosyl-Diacetylchitobiosyl-L-Asparagine, Isoform B (Protein) -> Glucosyl-(Alpha-D-Mannosyl)6-Beta-D-Mannosyl-Diacetylchitobiosyl-L-Asparagine (Protein) + D-Mannose in the endoplasmic reticulum. Mannosidase Ii, Endoplasmic Reticulum (G1M6Masnb1-Producing) (EC 1.2.1.5), no gene assigned. PMID 11007802, 11935292.
- Glucosyl-(Alpha-D-Mannosyl)6-Beta-D-Mannosyl-Diacetylchitobiosyl-L-Asparagine (Protein) [endoplasmic reticulum] -> Glucosyl-(Alpha-D-Mannosyl)6-Beta-D-Mannosyl-Diacetylchitobiosyl-L-Asparagine (Protein) [Golgi apparatus]. Transport of Glucosyl-(Alpha-D-Mannosyl)6-Beta-D-Mannosyl-Diacetylchitobiosyl-L-Asparagine (Protein), Endoplasmic Reticulum to Golgi Apparatus, no gene assigned. PMID 11007802.
- H2O + Glucosyl-(Alpha-D-Mannosyl)6-Beta-D-Mannosyl-Diacetylchitobiosyl-L-Asparagine (Protein) -> Glucose-1,3-Mannose Oligosaccharide + (Alpha-D-Mannosyl)5-Beta-D-Mannosyl-Diacetylchitobiosyl-L-Asparagine (Protein) in the Golgi apparatus. Endomannosidase (M5Masnb1-Producing), Golgi Apparatus (EC 3.2.1.96), no gene assigned.
- H2O + (Alpha-D-Glucosyl)-(Alpha-D-Mannosyl)8-Beta-D-Mannosyl-Diacetylchitobiosyl-L-Asparagine (Protein) -> Glucosyl-(Alpha-D-Mannosyl)7-Beta-D-Mannosyl-Diacetylchitobiosyl-L-Asparagine, Isoform C (Protein) + D-Mannose in the endoplasmic reticulum. Mannosidase Ii, Endoplasmic Reticulum (G1M7Masnc-Producing) (EC 1.2.1.5), no gene assigned. PMID 11007802, 11935292.
- Glucosyl-(Alpha-D-Mannosyl)7-Beta-D-Mannosyl-Diacetylchitobiosyl-L-Asparagine, Isoform C (Protein) [endoplasmic reticulum] -> Glucosyl-(Alpha-D-Mannosyl)7-Beta-D-Mannosyl-Diacetylchitobiosyl-L-Asparagine, Isoform C (Protein) [Golgi apparatus]. Transport of Glucosyl-(Alpha-D-Mannosyl)7-Beta-D-Mannosyl-Diacetylchitobiosyl-L-Asparagine, Isoform C (Protein), Endoplasmic Reticulum to Golgi Apparatus, no gene assigned. PMID 11007802.
- H2O + Glucosyl-(Alpha-D-Mannosyl)7-Beta-D-Mannosyl-Diacetylchitobiosyl-L-Asparagine, Isoform C (Protein) -> Glucose-1,3-Mannose Oligosaccharide + (Alpha-D-Mannosyl)6-Beta-D-Mannosyl-Diacetylchitobiosyl-L-Asparagine (Protein) in the Golgi apparatus. Endomannosidase (M6Masnc-Producing), Golgi Apparatus (EC 3.2.1.96), no gene assigned. PMID 11007802.
- H2O + Glucosyl-(Alpha-D-Mannosyl)7-Beta-D-Mannosyl-Diacetylchitobiosyl-L-Asparagine, Isoform C (Protein) -> Glucosyl-(Alpha-D-Mannosyl)6-Beta-D-Mannosyl-Diacetylchitobiosyl-L-Asparagine (Protein) + D-Mannose in the endoplasmic reticulum. Mannosidase I, Endoplasmic Reticulum (G1M6Masnb1-Producing), encoded by MAN1B1. PMID 10409699, 11007802, 11935292.
- H2O + (Alpha-D-Glucosyl)-(Alpha-D-Mannosyl)8-Beta-D-Mannosyl-Diacetylchitobiosyl-L-Asparagine (Protein) -> D-Glucose + (Alpha-D-Mannosyl)8-Beta-D-Mannosyl-Diacetylchitobiosyl-L-Asparagine (Protein) in the endoplasmic reticulum. Mannosyl-Oligosaccharide Glucosidase, Endoplasmic Reticulum, no gene assigned. EC-3.2.1.- NCD
- (Alpha-D-Mannosyl)8-Beta-D-Mannosyl-Diacetylchitobiosyl-L-Asparagine (Protein) [endoplasmic reticulum] -> (Alpha-D-Mannosyl)8-Beta-D-Mannosyl-Diacetylchitobiosyl-L-Asparagine (Protein) [Golgi apparatus]. Transport of (Alpha-D-Mannosyl)8-Beta-D-Mannosyl-Diacetylchitobiosyl-L-Asparagine (Protein), Endoplasmic Reticulum to Golgi Apparatus, no gene assigned. PMID 11007802.
- H2O + (Alpha-D-Mannosyl)8-Beta-D-Mannosyl-Diacetylchitobiosyl-L-Asparagine (Protein) -> (Alpha-D-Mannosyl)7-Beta-D-Mannosyl-Diacetylchitobiosyl-L-Asparagine, Isoform A (Protein) + D-Mannose in the Golgi apparatus. Mannosyl-Oligosaccharide 1, 2-Alpha-Mannosidase, Golgi Apparatus (EC 3.2.1.113), encoded by MAN1A1 or MAN1C1 or MAN1A2. PMID 10915796, 9592125.
- H2O + (Alpha-D-Mannosyl)8-Beta-D-Mannosyl-Diacetylchitobiosyl-L-Asparagine (Protein) -> D-Mannose + (Alpha-D-Mannosyl)7-Beta-D-Mannosyl-Diacetylchitobiosyl-L-Asparagine, Isoform C (Protein) in the Golgi apparatus. Mannosyl-Oligosaccharide 1, 2-Alpha-Mannosidase, Golgi Apparatus (EC 3.2.1.113), encoded by MAN1C1 or MAN1A2 or MAN1A1. PMID 10915796, 9592125.
- H2O + (Alpha-D-Mannosyl)7-Beta-D-Mannosyl-Diacetylchitobiosyl-L-Asparagine, Isoform C (Protein) -> (Alpha-D-Mannosyl)6-Beta-D-Mannosyl-Diacetylchitobiosyl-L-Asparagine (Protein) + D-Mannose in the Golgi apparatus. Mannosyl-Oligosaccharide 1, 2-Alpha-Mannosidase, Golgi Apparatus (EC 3.2.1.113), encoded by MAN1C1 or MAN1A2 or MAN1A1. PMID 10915796, 9592125.
- H2O + (Alpha-D-Mannosyl)8-Beta-D-Mannosyl-Diacetylchitobiosyl-L-Asparagine (Protein) -> (Alpha-D-Mannosyl)7-Beta-D-Mannosyl-Diacetylchitobiosyl-L-Asparagine, Isoform B (Protein) + D-Mannose in the endoplasmic reticulum. Mannosyl-Oligosaccharide 1, 2-Alpha-Mannosidase, Endoplasmic Reticulum (EC 3.2.1.113), encoded by MAN1B1. PMID 10409699, 9592125.
- (Alpha-D-Mannosyl)7-Beta-D-Mannosyl-Diacetylchitobiosyl-L-Asparagine, Isoform B (Protein) [endoplasmic reticulum] -> (Alpha-D-Mannosyl)7-Beta-D-Mannosyl-Diacetylchitobiosyl-L-Asparagine, Isoform B (Protein) [Golgi apparatus]. Transport of (Alpha-D-Mannosyl)7-Beta-D-Mannosyl-Diacetylchitobiosyl-L-Asparagine, Isoform B (Protein), Endoplasmic Reticulum to Golgi Apparatus, no gene assigned.
- H2O + (Alpha-D-Mannosyl)7-Beta-D-Mannosyl-Diacetylchitobiosyl-L-Asparagine, Isoform B (Protein) -> D-Mannose + (Alpha-D-Mannosyl)6-Beta-D-Mannosyl-Diacetylchitobiosyl-L-Asparagine (Protein) in the Golgi apparatus. Mannosyl-Oligosaccharide 1, 2-Alpha-Mannosidase, Golgi Apparatus (EC 3.2.1.113), encoded by MAN1C1 or MAN1A2 or MAN1A1. PMID 10915796, 9592125.
- H2O + (Alpha-D-Mannosyl)6-Beta-D-Mannosyl-Diacetylchitobiosyl-L-Asparagine (Protein) -> (Alpha-D-Mannosyl)5-Beta-D-Mannosyl-Diacetylchitobiosyl-L-Asparagine (Protein) + D-Mannose in the Golgi apparatus. Mannosyl-Oligosaccharide 1, 2-Alpha-Mannosidase, Golgi Apparatus (EC 3.2.1.113), encoded by MAN1C1 or MAN1A2 or MAN1A1. PMID 10915796, 9592125.
- H2O + (Alpha-D-Mannosyl)7-Beta-D-Mannosyl-Diacetylchitobiosyl-L-Asparagine, Isoform B (Protein) -> (Alpha-D-Mannosyl)6-Beta-D-Mannosyl-Diacetylchitobiosyl-L-Asparagine (Protein) + D-Mannose in the Golgi apparatus. Mannosyl-Oligosaccharide 1, 2-Alpha-Mannosidase, Golgi Apparatus (EC 3.2.1.113), encoded by MAN1A1 or MAN1C1 or MAN1A2. PMID 10915796, 9592125.
- 0.1 Dolichyl Phosphate D-Mannose, Human Liver Homolog + 0.1 (Alpha-D-Mannosyl)5-Beta-D-Mannosyl-Diacetylchitobiosyldiphosphodolichol, Human Liver Homolog -> H+ + 0.1 Dolichyl Phosphate + 0.1 (Alpha-D-Mannosyl)6-Beta-D-Mannosyl-Diacetylchitobiosyldiphosphodolichol, Human Liver Homolog in the endoplasmic reticulum. Dolichyl-Phosphate-Mannose-Glycolipid Alpha-Mannosyltransferase (Liver) (EC 2.4.1.130), no gene assigned.
- 0.1 Dolichyl Phosphate D-Mannose, Human Liver Homolog + 0.1 (Alpha-D-Mannosyl)6-Beta-D-Mannosyl-Diacetylchitobiosyldiphosphodolichol, Human Liver Homolog -> H+ + 0.1 Dolichyl Phosphate + 0.1 (Alpha-D-Mannosyl)7-Beta-D-Mannosyl-Diacetylchitobiosyldiphosphodolichol, Human Liver Homolog in the endoplasmic reticulum. Dolichyl-Phosphate-Mannose-Glycolipid Alpha-Mannosyltransferase (Liver) (EC 2.4.1.130), encoded by ALG12.
- 0.1 Dolichyl Phosphate D-Mannose, Human Liver Homolog + 0.1 (Alpha-D-Mannosyl)7-Beta-D-Mannosyl-Diacetylchitobiosyldiphosphodolichol, Human Liver Homolog -> H+ + 0.1 Dolichyl Phosphate + 0.1 (Alpha-D-Mannosyl)8-Beta-D-Mannosyl-Diacetylchitobiosyldiphosphodolichol, Human Liver Homolog in the endoplasmic reticulum. Dolichyl-Phosphate-Mannose-Glycolipid Alpha-Mannosyltransferase (Liver), no gene assigned.
- 16.5 Isopentenyl Diphosphate + Trans,Trans,Cis-Geranylgeranyl Diphosphate -> 16.5 Diphosphate + 0.1 Dehydrodolichol Diphosphate, Human Uterine Homolog in the cytosol. Geranylgeranyltransferase (Uterus), no gene assigned.
- H2O + 0.1 Dehydrodolichol Diphosphate, Human Uterine Homolog -> H+ + Orthophosphate + 0.1 Dehydrodolichol Phosphate, Human Uterine Homolog in the cytosol. Dehydrodolichol Diphosphate Phosphatase (Uterus) (EC 4.1.2.14), no gene assigned. PMID 11425794.
- H2O + 0.1 Dehydrodolichol Phosphate, Human Uterine Homolog -> Orthophosphate + 0.1 Dehydrodolichol, Human Uterine Homolog in the cytosol. Dehydrodolichol Phosphate Phosphatase (Uterus), no gene assigned. PMID 11425794.
- H+ + NADPH + 0.1 Dehydrodolichol, Human Uterine Homolog -> NADP+ + 0.1 Dolichol, Human Uterine Homolog in the cytosol. Dehydrodolichol Reductase (Uterus), no gene assigned. PMID 11425794.
- 0.1 Dolichol, Human Uterine Homolog [endoplasmic reticulum] <-> 0.1 Dolichol, Human Uterine Homolog [cytosol]. Dolichol Diffusion, Human (Uterus), no gene assigned.
- Cytidine-5'-Triphosphate + 0.1 Dolichol, Human Uterine Homolog -> H+ + Cytidine-5'-DIphosphate + 0.1 Dolichyl Phosphate in the cytosol. Dolichol Kinase, Human (Uterus) (EC 2.7.1.108), no gene assigned.
- Guanosine-Diphosphate-Alpha-D-Mannose + 0.1 Dolichyl Phosphate -> GDP + 0.1 Dolichyl Phosphate D-Mannose, Human Uterine Homolog in the cytosol. Dolichyl-Phosphate D-Mannosyltransferase (Uterus) (EC 2.4.1.83), encoded by (DPM3 and DPM2 and DPM1) or (DPM2 and DPM3 and DPM1) or (DPM2 and DPM3 and DPM1) or (DPM3 and DPM2 and DPM1). PMID 11420690.
- 0.1 Dolichyl Phosphate D-Mannose, Human Uterine Homolog [cytosol] -> 0.1 Dolichyl Phosphate D-Mannose, Human Uterine Homolog [endoplasmic reticulum]. Dolichol-Phosphate Mannose Flippase (Uterus), no gene assigned. PMID 12137737.
- 0.1 Dolichyl Phosphate D-Mannose, Human Uterine Homolog + 0.1 (Alpha-D-Mannosyl)4-Beta-D-Mannosyl-Diacetylchitobiosyldiphosphodolichol, Human Uterine Homolog -> H+ + 0.1 Dolichyl Phosphate + 0.1 (Alpha-D-Mannosyl)5-Beta-D-Mannosyl-Diacetylchitobiosyldiphosphodolichol, Human Uterine Homolog in the endoplasmic reticulum. Dolichyl-Phosphate-Mannose-Glycolipid Alpha-Mannosyltransferase (Uterus) (EC 2.4.1.130), encoded by ALG3 or ALG3 or ALG3 or ALG3.
- 0.1 Dolichyl Phosphate [endoplasmic reticulum] -> 0.1 Dolichyl Phosphate [cytosol]. Dolichol Phosphate Flippase (Uterus), no gene assigned. PMID 12137737.
- 0.1 Dolichyl Phosphate + Uridine-5'-Diphosphate-N-Acetyl-Alpha-D-Glucosamine -> Uridine-5'-Monophosphate + 0.1 N-Acetyl-D-Glucosaminyldiphosphodolichol, Human Uterine Homolog in the cytosol. UDP-GlcNac:Dolichol-Phosphate GlcNac Phosphotransferase (Uterus) (EC 2.7.8.15), encoded by DPAGT1 or DPAGT1.
- Uridine-5'-Diphosphate-N-Acetyl-Alpha-D-Glucosamine + 0.1 N-Acetyl-D-Glucosaminyldiphosphodolichol, Human Uterine Homolog -> H+ + Uridine Diphosphate + 0.1 N,N-Diacetylchitobiosyldiphosphodolichol, Human Uterine Homolog in the cytosol. UDP-GlcNac:N-Acetyl-D-Glucosaminyl Diphosphodolichol N-Acetyl-D-Glucosaminyltransferase (Uterus) (EC 2.4.1.141), no gene assigned.
- Guanosine-Diphosphate-Alpha-D-Mannose + 0.1 N,N-Diacetylchitobiosyldiphosphodolichol, Human Uterine Homolog -> H+ + GDP + 0.1 Beta-D-Mannosyldiacetylchitobiosyldiphosphodolichol, Human Uterine Homolog in the cytosol. GDPmannose:Chitobiosyldiphosphodolichol Beta-D-Mannosyltransferase (Uterus) (EC 2.4.1.142), encoded by ALG1.
- Guanosine-Diphosphate-Alpha-D-Mannose + 0.1 Beta-D-Mannosyldiacetylchitobiosyldiphosphodolichol, Human Uterine Homolog -> H+ + GDP + 0.1 Alpha-D-Mannosyl-Beta-D-Mannosyl-Diacylchitobiosyldiphosphodolichol, Human Uterine Homolog in the cytosol. Glycolipid 1, 3-Alpha-D-Mannosyltransferase (Uterus) (EC 2.4.1.132), encoded by ALG2 or ALG2.
- Guanosine-Diphosphate-Alpha-D-Mannose + 0.1 Alpha-D-Mannosyl-Beta-D-Mannosyl-Diacylchitobiosyldiphosphodolichol, Human Uterine Homolog -> H+ + GDP + 0.1 (Alpha-D-Mannosyl)2-Beta-D-Mannosyl-Diacetylchitobiosyldiphosphodolichol, Human Uterine Homolog in the cytosol. Glycolipid 1, 6-Alpha-D-Mannosyltransferase (Uterus) (EC 2.4.1.38), no gene assigned.
- Guanosine-Diphosphate-Alpha-D-Mannose + 0.1 (Alpha-D-Mannosyl)2-Beta-D-Mannosyl-Diacetylchitobiosyldiphosphodolichol, Human Uterine Homolog -> H+ + GDP + 0.1 (Alpha-D-Mannosyl)3-Beta-D-Mannosyl-Diacetylchitodiphosphodolichol, Human Uterine Homolog in the cytosol. Glycolipid 1, 2-Alpha-D-Mannosyltransferase (Uterus) (EC 2.4.1.131), no gene assigned.
- Guanosine-Diphosphate-Alpha-D-Mannose + 0.1 (Alpha-D-Mannosyl)3-Beta-D-Mannosyl-Diacetylchitodiphosphodolichol, Human Uterine Homolog -> H+ + GDP + 0.1 (Alpha-D-Mannosyl)4-Beta-D-Mannosyl-Diacetylchitobiosyldiphosphodolichol, Human Uterine Homolog in the cytosol. Glycolipid 1, 2-Alpha-D-Mannosyltransferase (Uterus) (EC 2.4.1.131), no gene assigned.
- (Alpha-D-Mannosyl)4-Beta-D-Mannosyl-Diacetylchitobiosyldiphosphodolichol, Human Uterine Homolog [cytosol] -> (Alpha-D-Mannosyl)4-Beta-D-Mannosyl-Diacetylchitobiosyldiphosphodolichol, Human Uterine Homolog [endoplasmic reticulum]. Transport of (Alpha-D-Mannosyl)4-Beta-D-Mannosyl-Diacetylchitobiosyldiphosphodolichol Flippase, no gene assigned.
- 0.1 Dolichyl Phosphate + Uridine-5'-Diphosphate-Glucose -> Uridine Diphosphate + 0.1 Dolichyl Beta-D-Glucosyl Phosphate, Human Uterine Homolog in the cytosol. UDPglucose:Dolichyl-Phosphate Beta-D-Glucosyltransferase (Uterus) (EC 2.4.1.117), encoded by ALG5. PMID 10359825, 8280060.
- 0.1 Dolichyl Beta-D-Glucosyl Phosphate, Human Uterine Homolog [cytosol] -> 0.1 Dolichyl Beta-D-Glucosyl Phosphate, Human Uterine Homolog [endoplasmic reticulum]. Dolichyl Beta-D-Glucosyl Phosphate Flippase (Uterus), no gene assigned. PMID 12137737.
- H2O + 0.1 Dolichyl Beta-D-Glucosyl Phosphate, Human Uterine Homolog -> H+ + 0.1 Dolichyl Phosphate + D-Glucose in the endoplasmic reticulum. Dolichyl-Beta-D-Glucosyl-Phosphate Dolichylphosphohydrolase (Uterus) (EC 3.1.4.48), no gene assigned. PMID 12137737.
- H2O + 0.1 Dolichyl Phosphate -> Orthophosphate + 0.1 Dolichol, Human Uterine Homolog in the endoplasmic reticulum. Dolichol-Phosphate Phosphohydrolase, Human (Uterus) (EC 3.1.3.51), no gene assigned. PMID 11425794.
- 0.1 Dolichyl Beta-D-Glucosyl Phosphate, Human Uterine Homolog + 0.1 (Alpha-D-Mannosyl)8-Beta-D-Mannosyl-Diacetylchitobiosyldiphosphodolichol, Human Uterine Homolog -> H+ + 0.1 Dolichyl Phosphate + 0.1 Alpha-D-Glucosyl-(Alpha-D-Mannosyl)8-Beta-D-Mannosyl-Diacetylchitobiosyldiphosphodolichol, Human Uterine Homolog in the endoplasmic reticulum. Dolichyl-Phosphate-Glucose-Glycolipid Alpha-Glucosyltransferase (Uterus) (EC 2.7.1.108), encoded by ALG6. PMID 10359825. EC 2.4.1.- NCD
- 0.1 Dolichyl Beta-D-Glucosyl Phosphate, Human Uterine Homolog + 0.1 Alpha-D-Glucosyl-(Alpha-D-Mannosyl)8-Beta-D-Mannosyl-Diacetylchitobiosyldiphosphodolichol, Human Uterine Homolog -> H+ + 0.1 Dolichyl Phosphate + 0.1 (Alpha-D-Glucosyl)2-(Alpha-D-Mannosyl)8-Beta-D-Mannosyl-Diacetylchitobiosyldiphosphodolichol, Human Uterine Homolog in the endoplasmic reticulum. Dolichyl-Phosphate-Glucose-Glycolipid Alpha-Glucosyltransferase (Uterus), encoded by ALG8 or ALG8 or ALG8. EC 2.4.1.- NCD
- 0.1 Dolichyl Beta-D-Glucosyl Phosphate, Human Uterine Homolog + 0.1 (Alpha-D-Glucosyl)2-(Alpha-D-Mannosyl)8-Beta-D-Mannosyl-Diacetylchitobiosyldiphosphodolichol, Human Uterine Homolog -> H+ + 0.1 Dolichyl Phosphate + 0.1 (Alpha-D-Glucosyl)3-(Alpha-D-Mannosyl)8-Beta-D-Mannosyl-Diacetylchitobiosyldiphosphodolichol, Human Uterine Homolog in the endoplasmic reticulum. Dolichyl-Phosphate-Glucose-Glycolipid Alpha-Glucosyltransferase (Uterus), encoded by ALG10. EC 2.4.1.- NCD
- Protein Asparagine + 0.1 (Alpha-D-Glucosyl)3-(Alpha-D-Mannosyl)8-Beta-D-Mannosyl-Diacetylchitobiosyldiphosphodolichol, Human Uterine Homolog -> H+ + (Alpha-D-Glucosyl)3-(Alpha-D-Mannosyl)8-Beta-D-Mannosyl-Diacetylchitobiosyl-L-Asparagine (Protein) + 0.1 Dolichol Diphosphate, Human Uterine Homolog in the endoplasmic reticulum. Dolichyl-Diphosphooligosaccharide:Protein-L-Asparagine Oligopolysaccharidotransferase (Uterus) (EC 2.4.1.119), encoded by RPN2 and DDOST and RPN1 and DAD1. PMID 8413235, 9367678.
- H2O + 0.1 Dolichol Diphosphate, Human Uterine Homolog -> H+ + 0.1 Dolichyl Phosphate + Orthophosphate in the endoplasmic reticulum. Dolichyl-Diphosphate Phosphohydrolase, Human (Uterus) (EC 3.6.1.43), encoded by DOLPP1. PMID 12137737.
- 0.1 Dolichyl Phosphate D-Mannose, Human Uterine Homolog + 0.1 (Alpha-D-Mannosyl)5-Beta-D-Mannosyl-Diacetylchitobiosyldiphosphodolichol, Human Uterine Homolog -> H+ + 0.1 Dolichyl Phosphate + 0.1 (Alpha-D-Mannosyl)6-Beta-D-Mannosyl-Diacetylchitobiosyldiphosphodolichol, Human Uterine Homolog in the endoplasmic reticulum. Dolichyl-Phosphate-Mannose-Glycolipid Alpha-Mannosyltransferase (Uterus) (EC 2.4.1.130), no gene assigned.
- 0.1 Dolichyl Phosphate D-Mannose, Human Uterine Homolog + 0.1 (Alpha-D-Mannosyl)6-Beta-D-Mannosyl-Diacetylchitobiosyldiphosphodolichol, Human Uterine Homolog -> H+ + 0.1 Dolichyl Phosphate + 0.1 (Alpha-D-Mannosyl)7-Beta-D-Mannosyl-Diacetylchitobiosyldiphosphodolichol, Human Uterine Homolog in the endoplasmic reticulum. Dolichyl-Phosphate-Mannose-Glycolipid Alpha-Mannosyltransferase (Uterus) (EC 2.4.1.130), encoded by ALG12.
- 0.1 Dolichyl Phosphate D-Mannose, Human Uterine Homolog + 0.1 (Alpha-D-Mannosyl)7-Beta-D-Mannosyl-Diacetylchitobiosyldiphosphodolichol, Human Uterine Homolog -> H+ + 0.1 Dolichyl Phosphate + 0.1 (Alpha-D-Mannosyl)8-Beta-D-Mannosyl-Diacetylchitobiosyldiphosphodolichol, Human Uterine Homolog in the endoplasmic reticulum. Dolichyl-Phosphate-Mannose-Glycolipid Alpha-Mannosyltransferase (Uterus), no gene assigned.

Subsystem: N-glycan synthesis